Polyketide sugar unit biosynthesis in Alistipes ihumii (metagenomic species pangenome msp_0287)
Subsystem of Gut microbiome atlas model msp_0287, a genome-scale metabolic model of Alistipes ihumii (metagenomic species pangenome msp_0287). It holds 3 reactions.
The model file names no subsystems; reactions are grouped by the subsystem or pathway that their identifiers have in BiGG, VMH, KEGG or MetaCyc, so a group may be only a fragment of its pathway.

1. dTDP-4-amino-4,6-dideoxy-D-glucose:2-oxoglutarate aminotransferase (rxn01999), EC 2.6.1.33
   2-Oxoglutarate + dTDP-4-amino-4,6-dideoxy-D-glucose => L-Glutamate + dTDP-4-oxo-6-deoxy-D-glucose  (cytosol)

2. rxn04285, EC 2.6.1.89
   2-Oxoglutarate + dTDP-3-amino-3,6-dideoxy-D-glucose => L-Glutamate + dTDP-3-oxo-6-deoxy-D-glucose  (cytosol)

3. rxn04288, EC 2.6.1.-
   2-Oxoglutarate + dTDP-3-amino-3,4,6-trideoxy-D-glucose => L-Glutamate + dTDP-3-oxo-4,6-dideoxy-D-glucose  (cytosol)